One subsystem of ecModel_batch (SysBioChalmers/EnzymeConstrained_humanModels), a genome-scale metabolic model of Homo sapiens: 1383 reactions and 60 genes (part 4 of 7).

618. (No1)
   2.8935e-08 prot_P10620 [extracellular] + pmet_HMR_2073 [mitochondria] -> estrone-2,3-quinone [mitochondria] + GSH [mitochondria]
   Genes: MGST1

619. (arm)
   17beta-estradiol-3,4-quinone + GSH -> pmet_HMR_2096  (mitochondria)
   Genes: MGST1 or GSTO2 or GSTP1 or MGST2 or GSTT2 or GSTZ1 or GSTT2B or GSTM1 or GSTM5 or GSTM3 or MGST3 or GSTO1 or HPGDS or GSTM4 or GSTA4 or GSTA3 or GSTA5 or GSTK1 or GSTM2 or GSTA1 or GSTA2

620. (No1)
   2.0276e-07 prot_P10620 [extracellular] + pmet_HMR_2096 [mitochondria] -> 4-hydroxy-17beta-estradiol-2-S-glutathione [mitochondria]
   Genes: MGST1

621. (reversible) (arm)
   4-hydroxy-17beta-estradiol-2-S-glutathione -> pmet_HMR_2096_REV  (mitochondria)
   Genes: MGST1 or GSTO2 or GSTP1 or MGST2 or GSTT2 or GSTZ1 or GSTT2B or GSTM1 or GSTM5 or GSTM3 or MGST3 or GSTO1 or HPGDS or GSTM4 or GSTA4 or GSTA3 or GSTA5 or GSTK1 or GSTM2 or GSTA1 or GSTA2

622. (reversible) (No1)
   2.8935e-08 prot_P10620 [extracellular] + pmet_HMR_2096_REV [mitochondria] -> 17beta-estradiol-3,4-quinone [mitochondria] + GSH [mitochondria]
   Genes: MGST1

623. (arm)
   17beta-estradiol-2,3-quinone + GSH -> pmet_HMR_2107  (mitochondria)
   Genes: MGST1 or GSTO2 or GSTP1 or MGST2 or GSTT2 or GSTZ1 or GSTT2B or GSTM1 or GSTM5 or GSTM3 or MGST3 or GSTO1 or HPGDS or GSTM4 or GSTA4 or GSTA3 or GSTA5 or GSTK1 or GSTM2 or GSTA1 or GSTA2

624. (No1)
   2.0276e-07 prot_P10620 [extracellular] + pmet_HMR_2107 [mitochondria] -> 2-hydroxy-17beta-estradiol-4-S-glutathione [mitochondria]
   Genes: MGST1

625. (reversible) (arm)
   2-hydroxy-17beta-estradiol-4-S-glutathione -> pmet_HMR_2107_REV  (mitochondria)
   Genes: MGST1 or GSTO2 or GSTP1 or MGST2 or GSTT2 or GSTZ1 or GSTT2B or GSTM1 or GSTM5 or GSTM3 or MGST3 or GSTO1 or HPGDS or GSTM4 or GSTA4 or GSTA3 or GSTA5 or GSTK1 or GSTM2 or GSTA1 or GSTA2

626. (reversible) (No1)
   2.8935e-08 prot_P10620 [extracellular] + pmet_HMR_2107_REV [mitochondria] -> 17beta-estradiol-2,3-quinone [mitochondria] + GSH [mitochondria]
   Genes: MGST1

627. (arm)
   17beta-estradiol-2,3-quinone + GSH -> pmet_HMR_2111  (mitochondria)
   Genes: MGST1 or GSTO2 or GSTP1 or MGST2 or GSTT2 or GSTZ1 or GSTT2B or GSTM1 or GSTM5 or GSTM3 or MGST3 or GSTO1 or HPGDS or GSTM4 or GSTA4 or GSTA3 or GSTA5 or GSTK1 or GSTM2 or GSTA1 or GSTA2

628. (No1)
   2.0276e-07 prot_P10620 [extracellular] + pmet_HMR_2111 [mitochondria] -> 2-hydroxy-17beta-estradiol-1-S-glutathione [mitochondria]
   Genes: MGST1

629. (reversible) (arm)
   2-hydroxy-17beta-estradiol-1-S-glutathione -> pmet_HMR_2111_REV  (mitochondria)
   Genes: MGST1 or GSTO2 or GSTP1 or MGST2 or GSTT2 or GSTZ1 or GSTT2B or GSTM1 or GSTM5 or GSTM3 or MGST3 or GSTO1 or HPGDS or GSTM4 or GSTA4 or GSTA3 or GSTA5 or GSTK1 or GSTM2 or GSTA1 or GSTA2

630. (reversible) (No1)
   2.8935e-08 prot_P10620 [extracellular] + pmet_HMR_2111_REV [mitochondria] -> 17beta-estradiol-2,3-quinone [mitochondria] + GSH [mitochondria]
   Genes: MGST1

631. (reversible) (arm)
   estrone-3,4-quinone + GSH -> pmet_HMR_2084_REV  (mitochondria)
   Genes: MGST1 or GSTO2 or GSTP1 or MGST2 or GSTT2 or GSTZ1 or GSTT2B or GSTM1 or GSTM5 or GSTM3 or MGST3 or GSTO1 or HPGDS or GSTM4 or GSTA4 or GSTA3 or GSTA5 or GSTK1 or GSTM2 or GSTA1 or GSTA2

632. (reversible) (No1)
   2.0276e-07 prot_P10620 [extracellular] + pmet_HMR_2084_REV [mitochondria] -> 4-hydroxyestrone-2-S-glutathione [mitochondria]
   Genes: MGST1

633. (arm)
   4-hydroxyestrone-2-S-glutathione -> pmet_HMR_2084  (mitochondria)
   Genes: MGST1 or GSTO2 or GSTP1 or MGST2 or GSTT2 or GSTZ1 or GSTT2B or GSTM1 or GSTM5 or GSTM3 or MGST3 or GSTO1 or HPGDS or GSTM4 or GSTA4 or GSTA3 or GSTA5 or GSTK1 or GSTM2 or GSTA1 or GSTA2

634. (No1)
   2.8935e-08 prot_P10620 [extracellular] + pmet_HMR_2084 [mitochondria] -> estrone-3,4-quinone [mitochondria] + GSH [mitochondria]
   Genes: MGST1

635. (No2)
   2.8935e-08 prot_Q9H4Y5 [extracellular] + pmet_HMR_2084 [mitochondria] -> estrone-3,4-quinone [mitochondria] + GSH [mitochondria]
   Genes: GSTO2

636. (No3)
   2.8935e-08 prot_P09211 [extracellular] + pmet_HMR_2084 [mitochondria] -> estrone-3,4-quinone [mitochondria] + GSH [mitochondria]
   Genes: GSTP1

637. (No4)
   2.8935e-08 prot_Q99735 [extracellular] + pmet_HMR_2084 [mitochondria] -> estrone-3,4-quinone [mitochondria] + GSH [mitochondria]
   Genes: MGST2

638. (No5)
   2.8935e-08 prot_O43708 [extracellular] + pmet_HMR_2084 [mitochondria] -> estrone-3,4-quinone [mitochondria] + GSH [mitochondria]
   Genes: GSTZ1

639. (No6)
   2.8935e-08 prot_P0CG30 [extracellular] + pmet_HMR_2084 [mitochondria] -> estrone-3,4-quinone [mitochondria] + GSH [mitochondria]
   Genes: GSTT2B

640. (No7)
   2.8935e-08 prot_P09488 [extracellular] + pmet_HMR_2084 [mitochondria] -> estrone-3,4-quinone [mitochondria] + GSH [mitochondria]
   Genes: GSTM1

641. (No8)
   2.8935e-08 prot_P46439 [extracellular] + pmet_HMR_2084 [mitochondria] -> estrone-3,4-quinone [mitochondria] + GSH [mitochondria]
   Genes: GSTM5

642. (No9)
   2.8935e-08 prot_P21266 [extracellular] + pmet_HMR_2084 [mitochondria] -> estrone-3,4-quinone [mitochondria] + GSH [mitochondria]
   Genes: GSTM3

643. (No10)
   2.8935e-08 prot_O14880 [extracellular] + pmet_HMR_2084 [mitochondria] -> estrone-3,4-quinone [mitochondria] + GSH [mitochondria]
   Genes: MGST3

644. (No11)
   2.8935e-08 prot_P78417 [extracellular] + pmet_HMR_2084 [mitochondria] -> estrone-3,4-quinone [mitochondria] + GSH [mitochondria]
   Genes: GSTO1

645. (No12)
   2.8935e-08 prot_O60760 [extracellular] + pmet_HMR_2084 [mitochondria] -> estrone-3,4-quinone [mitochondria] + GSH [mitochondria]
   Genes: HPGDS

646. (No13)
   2.8935e-08 prot_Q03013 [extracellular] + pmet_HMR_2084 [mitochondria] -> estrone-3,4-quinone [mitochondria] + GSH [mitochondria]
   Genes: GSTM4

647. (No14)
   2.8935e-08 prot_O15217 [extracellular] + pmet_HMR_2084 [mitochondria] -> estrone-3,4-quinone [mitochondria] + GSH [mitochondria]
   Genes: GSTA4

648. (No15)
   2.8935e-08 prot_Q16772 [extracellular] + pmet_HMR_2084 [mitochondria] -> estrone-3,4-quinone [mitochondria] + GSH [mitochondria]
   Genes: GSTA3

649. (No16)
   2.8935e-08 prot_Q7RTV2 [extracellular] + pmet_HMR_2084 [mitochondria] -> estrone-3,4-quinone [mitochondria] + GSH [mitochondria]
   Genes: GSTA5

650. (No17)
   2.8935e-08 prot_Q9Y2Q3 [extracellular] + pmet_HMR_2084 [mitochondria] -> estrone-3,4-quinone [mitochondria] + GSH [mitochondria]
   Genes: GSTK1

651. (No18)
   2.8935e-08 prot_P28161 [extracellular] + pmet_HMR_2084 [mitochondria] -> estrone-3,4-quinone [mitochondria] + GSH [mitochondria]
   Genes: GSTM2

652. (No19)
   2.8935e-08 prot_P08263 [extracellular] + pmet_HMR_2084 [mitochondria] -> estrone-3,4-quinone [mitochondria] + GSH [mitochondria]
   Genes: GSTA1

653. (No20)
   2.8935e-08 prot_P09210 [extracellular] + pmet_HMR_2084 [mitochondria] -> estrone-3,4-quinone [mitochondria] + GSH [mitochondria]
   Genes: GSTA2

654. (reversible) (No2)
   2.0276e-07 prot_Q9H4Y5 [extracellular] + pmet_HMR_2084_REV [mitochondria] -> 4-hydroxyestrone-2-S-glutathione [mitochondria]
   Genes: GSTO2

655. (reversible) (No3)
   2.0276e-07 prot_P09211 [extracellular] + pmet_HMR_2084_REV [mitochondria] -> 4-hydroxyestrone-2-S-glutathione [mitochondria]
   Genes: GSTP1

656. (reversible) (No4)
   2.0276e-07 prot_Q99735 [extracellular] + pmet_HMR_2084_REV [mitochondria] -> 4-hydroxyestrone-2-S-glutathione [mitochondria]
   Genes: MGST2

657. (reversible) (No5)
   2.0276e-07 prot_O43708 [extracellular] + pmet_HMR_2084_REV [mitochondria] -> 4-hydroxyestrone-2-S-glutathione [mitochondria]
   Genes: GSTZ1

658. (reversible) (No6)
   2.0276e-07 prot_P0CG30 [extracellular] + pmet_HMR_2084_REV [mitochondria] -> 4-hydroxyestrone-2-S-glutathione [mitochondria]
   Genes: GSTT2B

659. (reversible) (No7)
   2.0276e-07 prot_P09488 [extracellular] + pmet_HMR_2084_REV [mitochondria] -> 4-hydroxyestrone-2-S-glutathione [mitochondria]
   Genes: GSTM1

660. (reversible) (No8)
   2.0276e-07 prot_P46439 [extracellular] + pmet_HMR_2084_REV [mitochondria] -> 4-hydroxyestrone-2-S-glutathione [mitochondria]
   Genes: GSTM5

661. (reversible) (No9)
   2.0276e-07 prot_P21266 [extracellular] + pmet_HMR_2084_REV [mitochondria] -> 4-hydroxyestrone-2-S-glutathione [mitochondria]
   Genes: GSTM3

662. (reversible) (No10)
   2.0276e-07 prot_O14880 [extracellular] + pmet_HMR_2084_REV [mitochondria] -> 4-hydroxyestrone-2-S-glutathione [mitochondria]
   Genes: MGST3

663. (reversible) (No11)
   2.0276e-07 prot_P78417 [extracellular] + pmet_HMR_2084_REV [mitochondria] -> 4-hydroxyestrone-2-S-glutathione [mitochondria]
   Genes: GSTO1

664. (reversible) (No12)
   2.0276e-07 prot_O60760 [extracellular] + pmet_HMR_2084_REV [mitochondria] -> 4-hydroxyestrone-2-S-glutathione [mitochondria]
   Genes: HPGDS

665. (reversible) (No13)
   2.0276e-07 prot_Q03013 [extracellular] + pmet_HMR_2084_REV [mitochondria] -> 4-hydroxyestrone-2-S-glutathione [mitochondria]
   Genes: GSTM4

666. (reversible) (No14)
   2.0276e-07 prot_O15217 [extracellular] + pmet_HMR_2084_REV [mitochondria] -> 4-hydroxyestrone-2-S-glutathione [mitochondria]
   Genes: GSTA4

667. (reversible) (No15)
   2.0276e-07 prot_Q16772 [extracellular] + pmet_HMR_2084_REV [mitochondria] -> 4-hydroxyestrone-2-S-glutathione [mitochondria]
   Genes: GSTA3

668. (reversible) (No16)
   2.0276e-07 prot_Q7RTV2 [extracellular] + pmet_HMR_2084_REV [mitochondria] -> 4-hydroxyestrone-2-S-glutathione [mitochondria]
   Genes: GSTA5

669. (reversible) (No17)
   2.0276e-07 prot_Q9Y2Q3 [extracellular] + pmet_HMR_2084_REV [mitochondria] -> 4-hydroxyestrone-2-S-glutathione [mitochondria]
   Genes: GSTK1

670. (reversible) (No18)
   2.0276e-07 prot_P28161 [extracellular] + pmet_HMR_2084_REV [mitochondria] -> 4-hydroxyestrone-2-S-glutathione [mitochondria]
   Genes: GSTM2

671. (reversible) (No19)
   2.0276e-07 prot_P08263 [extracellular] + pmet_HMR_2084_REV [mitochondria] -> 4-hydroxyestrone-2-S-glutathione [mitochondria]
   Genes: GSTA1

672. (reversible) (No20)
   2.0276e-07 prot_P09210 [extracellular] + pmet_HMR_2084_REV [mitochondria] -> 4-hydroxyestrone-2-S-glutathione [mitochondria]
   Genes: GSTA2

673. (reversible) (No2)
   2.8935e-08 prot_Q9H4Y5 [extracellular] + pmet_HMR_2111_REV [mitochondria] -> 17beta-estradiol-2,3-quinone [mitochondria] + GSH [mitochondria]
   Genes: GSTO2

674. (reversible) (No3)
   2.8935e-08 prot_P09211 [extracellular] + pmet_HMR_2111_REV [mitochondria] -> 17beta-estradiol-2,3-quinone [mitochondria] + GSH [mitochondria]
   Genes: GSTP1

675. (reversible) (No4)
   2.8935e-08 prot_Q99735 [extracellular] + pmet_HMR_2111_REV [mitochondria] -> 17beta-estradiol-2,3-quinone [mitochondria] + GSH [mitochondria]
   Genes: MGST2

676. (reversible) (No5)
   2.8935e-08 prot_O43708 [extracellular] + pmet_HMR_2111_REV [mitochondria] -> 17beta-estradiol-2,3-quinone [mitochondria] + GSH [mitochondria]
   Genes: GSTZ1

677. (reversible) (No6)
   2.8935e-08 prot_P0CG30 [extracellular] + pmet_HMR_2111_REV [mitochondria] -> 17beta-estradiol-2,3-quinone [mitochondria] + GSH [mitochondria]
   Genes: GSTT2B

678. (reversible) (No7)
   2.8935e-08 prot_P09488 [extracellular] + pmet_HMR_2111_REV [mitochondria] -> 17beta-estradiol-2,3-quinone [mitochondria] + GSH [mitochondria]
   Genes: GSTM1

679. (reversible) (No8)
   2.8935e-08 prot_P46439 [extracellular] + pmet_HMR_2111_REV [mitochondria] -> 17beta-estradiol-2,3-quinone [mitochondria] + GSH [mitochondria]
   Genes: GSTM5

680. (reversible) (No9)
   2.8935e-08 prot_P21266 [extracellular] + pmet_HMR_2111_REV [mitochondria] -> 17beta-estradiol-2,3-quinone [mitochondria] + GSH [mitochondria]
   Genes: GSTM3

681. (reversible) (No10)
   2.8935e-08 prot_O14880 [extracellular] + pmet_HMR_2111_REV [mitochondria] -> 17beta-estradiol-2,3-quinone [mitochondria] + GSH [mitochondria]
   Genes: MGST3

682. (reversible) (No11)
   2.8935e-08 prot_P78417 [extracellular] + pmet_HMR_2111_REV [mitochondria] -> 17beta-estradiol-2,3-quinone [mitochondria] + GSH [mitochondria]
   Genes: GSTO1

683. (reversible) (No12)
   2.8935e-08 prot_O60760 [extracellular] + pmet_HMR_2111_REV [mitochondria] -> 17beta-estradiol-2,3-quinone [mitochondria] + GSH [mitochondria]
   Genes: HPGDS

684. (reversible) (No13)
   2.8935e-08 prot_Q03013 [extracellular] + pmet_HMR_2111_REV [mitochondria] -> 17beta-estradiol-2,3-quinone [mitochondria] + GSH [mitochondria]
   Genes: GSTM4

685. (reversible) (No14)
   2.8935e-08 prot_O15217 [extracellular] + pmet_HMR_2111_REV [mitochondria] -> 17beta-estradiol-2,3-quinone [mitochondria] + GSH [mitochondria]
   Genes: GSTA4

686. (reversible) (No15)
   2.8935e-08 prot_Q16772 [extracellular] + pmet_HMR_2111_REV [mitochondria] -> 17beta-estradiol-2,3-quinone [mitochondria] + GSH [mitochondria]
   Genes: GSTA3

687. (reversible) (No16)
   2.8935e-08 prot_Q7RTV2 [extracellular] + pmet_HMR_2111_REV [mitochondria] -> 17beta-estradiol-2,3-quinone [mitochondria] + GSH [mitochondria]
   Genes: GSTA5

688. (reversible) (No17)
   2.8935e-08 prot_Q9Y2Q3 [extracellular] + pmet_HMR_2111_REV [mitochondria] -> 17beta-estradiol-2,3-quinone [mitochondria] + GSH [mitochondria]
   Genes: GSTK1

689. (reversible) (No18)
   2.8935e-08 prot_P28161 [extracellular] + pmet_HMR_2111_REV [mitochondria] -> 17beta-estradiol-2,3-quinone [mitochondria] + GSH [mitochondria]
   Genes: GSTM2

690. (reversible) (No19)
   2.8935e-08 prot_P08263 [extracellular] + pmet_HMR_2111_REV [mitochondria] -> 17beta-estradiol-2,3-quinone [mitochondria] + GSH [mitochondria]
   Genes: GSTA1

691. (reversible) (No20)
   2.8935e-08 prot_P09210 [extracellular] + pmet_HMR_2111_REV [mitochondria] -> 17beta-estradiol-2,3-quinone [mitochondria] + GSH [mitochondria]
   Genes: GSTA2

692. (No2)
   2.0276e-07 prot_Q9H4Y5 [extracellular] + pmet_HMR_2111 [mitochondria] -> 2-hydroxy-17beta-estradiol-1-S-glutathione [mitochondria]
   Genes: GSTO2

693. (No3)
   2.0276e-07 prot_P09211 [extracellular] + pmet_HMR_2111 [mitochondria] -> 2-hydroxy-17beta-estradiol-1-S-glutathione [mitochondria]
   Genes: GSTP1

694. (No4)
   2.0276e-07 prot_Q99735 [extracellular] + pmet_HMR_2111 [mitochondria] -> 2-hydroxy-17beta-estradiol-1-S-glutathione [mitochondria]
   Genes: MGST2

695. (No5)
   2.0276e-07 prot_O43708 [extracellular] + pmet_HMR_2111 [mitochondria] -> 2-hydroxy-17beta-estradiol-1-S-glutathione [mitochondria]
   Genes: GSTZ1

696. (No6)
   2.0276e-07 prot_P0CG30 [extracellular] + pmet_HMR_2111 [mitochondria] -> 2-hydroxy-17beta-estradiol-1-S-glutathione [mitochondria]
   Genes: GSTT2B

697. (No7)
   2.0276e-07 prot_P09488 [extracellular] + pmet_HMR_2111 [mitochondria] -> 2-hydroxy-17beta-estradiol-1-S-glutathione [mitochondria]
   Genes: GSTM1

698. (No8)
   2.0276e-07 prot_P46439 [extracellular] + pmet_HMR_2111 [mitochondria] -> 2-hydroxy-17beta-estradiol-1-S-glutathione [mitochondria]
   Genes: GSTM5

699. (No9)
   2.0276e-07 prot_P21266 [extracellular] + pmet_HMR_2111 [mitochondria] -> 2-hydroxy-17beta-estradiol-1-S-glutathione [mitochondria]
   Genes: GSTM3

700. (No10)
   2.0276e-07 prot_O14880 [extracellular] + pmet_HMR_2111 [mitochondria] -> 2-hydroxy-17beta-estradiol-1-S-glutathione [mitochondria]
   Genes: MGST3

701. (No11)
   2.0276e-07 prot_P78417 [extracellular] + pmet_HMR_2111 [mitochondria] -> 2-hydroxy-17beta-estradiol-1-S-glutathione [mitochondria]
   Genes: GSTO1

702. (No12)
   2.0276e-07 prot_O60760 [extracellular] + pmet_HMR_2111 [mitochondria] -> 2-hydroxy-17beta-estradiol-1-S-glutathione [mitochondria]
   Genes: HPGDS

703. (No13)
   2.0276e-07 prot_Q03013 [extracellular] + pmet_HMR_2111 [mitochondria] -> 2-hydroxy-17beta-estradiol-1-S-glutathione [mitochondria]
   Genes: GSTM4

704. (No14)
   2.0276e-07 prot_O15217 [extracellular] + pmet_HMR_2111 [mitochondria] -> 2-hydroxy-17beta-estradiol-1-S-glutathione [mitochondria]
   Genes: GSTA4

705. (No15)
   2.0276e-07 prot_Q16772 [extracellular] + pmet_HMR_2111 [mitochondria] -> 2-hydroxy-17beta-estradiol-1-S-glutathione [mitochondria]
   Genes: GSTA3

706. (No16)
   2.0276e-07 prot_Q7RTV2 [extracellular] + pmet_HMR_2111 [mitochondria] -> 2-hydroxy-17beta-estradiol-1-S-glutathione [mitochondria]
   Genes: GSTA5

707. (No17)
   2.0276e-07 prot_Q9Y2Q3 [extracellular] + pmet_HMR_2111 [mitochondria] -> 2-hydroxy-17beta-estradiol-1-S-glutathione [mitochondria]
   Genes: GSTK1

708. (No18)
   2.0276e-07 prot_P28161 [extracellular] + pmet_HMR_2111 [mitochondria] -> 2-hydroxy-17beta-estradiol-1-S-glutathione [mitochondria]
   Genes: GSTM2

709. (No19)
   2.0276e-07 prot_P08263 [extracellular] + pmet_HMR_2111 [mitochondria] -> 2-hydroxy-17beta-estradiol-1-S-glutathione [mitochondria]
   Genes: GSTA1

710. (No20)
   2.0276e-07 prot_P09210 [extracellular] + pmet_HMR_2111 [mitochondria] -> 2-hydroxy-17beta-estradiol-1-S-glutathione [mitochondria]
   Genes: GSTA2

711. (reversible) (No2)
   2.8935e-08 prot_Q9H4Y5 [extracellular] + pmet_HMR_2107_REV [mitochondria] -> 17beta-estradiol-2,3-quinone [mitochondria] + GSH [mitochondria]
   Genes: GSTO2

712. (reversible) (No3)
   2.8935e-08 prot_P09211 [extracellular] + pmet_HMR_2107_REV [mitochondria] -> 17beta-estradiol-2,3-quinone [mitochondria] + GSH [mitochondria]
   Genes: GSTP1

713. (reversible) (No4)
   2.8935e-08 prot_Q99735 [extracellular] + pmet_HMR_2107_REV [mitochondria] -> 17beta-estradiol-2,3-quinone [mitochondria] + GSH [mitochondria]
   Genes: MGST2

714. (reversible) (No5)
   2.8935e-08 prot_O43708 [extracellular] + pmet_HMR_2107_REV [mitochondria] -> 17beta-estradiol-2,3-quinone [mitochondria] + GSH [mitochondria]
   Genes: GSTZ1

715. (reversible) (No6)
   2.8935e-08 prot_P0CG30 [extracellular] + pmet_HMR_2107_REV [mitochondria] -> 17beta-estradiol-2,3-quinone [mitochondria] + GSH [mitochondria]
   Genes: GSTT2B

716. (reversible) (No7)
   2.8935e-08 prot_P09488 [extracellular] + pmet_HMR_2107_REV [mitochondria] -> 17beta-estradiol-2,3-quinone [mitochondria] + GSH [mitochondria]
   Genes: GSTM1

717. (reversible) (No8)
   2.8935e-08 prot_P46439 [extracellular] + pmet_HMR_2107_REV [mitochondria] -> 17beta-estradiol-2,3-quinone [mitochondria] + GSH [mitochondria]
   Genes: GSTM5

718. (reversible) (No9)
   2.8935e-08 prot_P21266 [extracellular] + pmet_HMR_2107_REV [mitochondria] -> 17beta-estradiol-2,3-quinone [mitochondria] + GSH [mitochondria]
   Genes: GSTM3

719. (reversible) (No10)
   2.8935e-08 prot_O14880 [extracellular] + pmet_HMR_2107_REV [mitochondria] -> 17beta-estradiol-2,3-quinone [mitochondria] + GSH [mitochondria]
   Genes: MGST3

720. (reversible) (No11)
   2.8935e-08 prot_P78417 [extracellular] + pmet_HMR_2107_REV [mitochondria] -> 17beta-estradiol-2,3-quinone [mitochondria] + GSH [mitochondria]
   Genes: GSTO1

721. (reversible) (No12)
   2.8935e-08 prot_O60760 [extracellular] + pmet_HMR_2107_REV [mitochondria] -> 17beta-estradiol-2,3-quinone [mitochondria] + GSH [mitochondria]
   Genes: HPGDS

722. (reversible) (No13)
   2.8935e-08 prot_Q03013 [extracellular] + pmet_HMR_2107_REV [mitochondria] -> 17beta-estradiol-2,3-quinone [mitochondria] + GSH [mitochondria]
   Genes: GSTM4

723. (reversible) (No14)
   2.8935e-08 prot_O15217 [extracellular] + pmet_HMR_2107_REV [mitochondria] -> 17beta-estradiol-2,3-quinone [mitochondria] + GSH [mitochondria]
   Genes: GSTA4

724. (reversible) (No15)
   2.8935e-08 prot_Q16772 [extracellular] + pmet_HMR_2107_REV [mitochondria] -> 17beta-estradiol-2,3-quinone [mitochondria] + GSH [mitochondria]
   Genes: GSTA3

725. (reversible) (No16)
   2.8935e-08 prot_Q7RTV2 [extracellular] + pmet_HMR_2107_REV [mitochondria] -> 17beta-estradiol-2,3-quinone [mitochondria] + GSH [mitochondria]
   Genes: GSTA5

726. (reversible) (No17)
   2.8935e-08 prot_Q9Y2Q3 [extracellular] + pmet_HMR_2107_REV [mitochondria] -> 17beta-estradiol-2,3-quinone [mitochondria] + GSH [mitochondria]
   Genes: GSTK1

727. (reversible) (No18)
   2.8935e-08 prot_P28161 [extracellular] + pmet_HMR_2107_REV [mitochondria] -> 17beta-estradiol-2,3-quinone [mitochondria] + GSH [mitochondria]
   Genes: GSTM2

728. (reversible) (No19)
   2.8935e-08 prot_P08263 [extracellular] + pmet_HMR_2107_REV [mitochondria] -> 17beta-estradiol-2,3-quinone [mitochondria] + GSH [mitochondria]
   Genes: GSTA1

729. (reversible) (No20)
   2.8935e-08 prot_P09210 [extracellular] + pmet_HMR_2107_REV [mitochondria] -> 17beta-estradiol-2,3-quinone [mitochondria] + GSH [mitochondria]
   Genes: GSTA2

730. (No2)
   2.0276e-07 prot_Q9H4Y5 [extracellular] + pmet_HMR_2107 [mitochondria] -> 2-hydroxy-17beta-estradiol-4-S-glutathione [mitochondria]
   Genes: GSTO2

731. (No3)
   2.0276e-07 prot_P09211 [extracellular] + pmet_HMR_2107 [mitochondria] -> 2-hydroxy-17beta-estradiol-4-S-glutathione [mitochondria]
   Genes: GSTP1

732. (No4)
   2.0276e-07 prot_Q99735 [extracellular] + pmet_HMR_2107 [mitochondria] -> 2-hydroxy-17beta-estradiol-4-S-glutathione [mitochondria]
   Genes: MGST2

733. (No5)
   2.0276e-07 prot_O43708 [extracellular] + pmet_HMR_2107 [mitochondria] -> 2-hydroxy-17beta-estradiol-4-S-glutathione [mitochondria]
   Genes: GSTZ1

734. (No6)
   2.0276e-07 prot_P0CG30 [extracellular] + pmet_HMR_2107 [mitochondria] -> 2-hydroxy-17beta-estradiol-4-S-glutathione [mitochondria]
   Genes: GSTT2B

735. (No7)
   2.0276e-07 prot_P09488 [extracellular] + pmet_HMR_2107 [mitochondria] -> 2-hydroxy-17beta-estradiol-4-S-glutathione [mitochondria]
   Genes: GSTM1

736. (No8)
   2.0276e-07 prot_P46439 [extracellular] + pmet_HMR_2107 [mitochondria] -> 2-hydroxy-17beta-estradiol-4-S-glutathione [mitochondria]
   Genes: GSTM5

737. (No9)
   2.0276e-07 prot_P21266 [extracellular] + pmet_HMR_2107 [mitochondria] -> 2-hydroxy-17beta-estradiol-4-S-glutathione [mitochondria]
   Genes: GSTM3

738. (No10)
   2.0276e-07 prot_O14880 [extracellular] + pmet_HMR_2107 [mitochondria] -> 2-hydroxy-17beta-estradiol-4-S-glutathione [mitochondria]
   Genes: MGST3

739. (No11)
   2.0276e-07 prot_P78417 [extracellular] + pmet_HMR_2107 [mitochondria] -> 2-hydroxy-17beta-estradiol-4-S-glutathione [mitochondria]
   Genes: GSTO1

740. (No12)
   2.0276e-07 prot_O60760 [extracellular] + pmet_HMR_2107 [mitochondria] -> 2-hydroxy-17beta-estradiol-4-S-glutathione [mitochondria]
   Genes: HPGDS

741. (No13)
   2.0276e-07 prot_Q03013 [extracellular] + pmet_HMR_2107 [mitochondria] -> 2-hydroxy-17beta-estradiol-4-S-glutathione [mitochondria]
   Genes: GSTM4

742. (No14)
   2.0276e-07 prot_O15217 [extracellular] + pmet_HMR_2107 [mitochondria] -> 2-hydroxy-17beta-estradiol-4-S-glutathione [mitochondria]
   Genes: GSTA4

743. (No15)
   2.0276e-07 prot_Q16772 [extracellular] + pmet_HMR_2107 [mitochondria] -> 2-hydroxy-17beta-estradiol-4-S-glutathione [mitochondria]
   Genes: GSTA3

744. (No16)
   2.0276e-07 prot_Q7RTV2 [extracellular] + pmet_HMR_2107 [mitochondria] -> 2-hydroxy-17beta-estradiol-4-S-glutathione [mitochondria]
   Genes: GSTA5

745. (No17)
   2.0276e-07 prot_Q9Y2Q3 [extracellular] + pmet_HMR_2107 [mitochondria] -> 2-hydroxy-17beta-estradiol-4-S-glutathione [mitochondria]
   Genes: GSTK1

746. (No18)
   2.0276e-07 prot_P28161 [extracellular] + pmet_HMR_2107 [mitochondria] -> 2-hydroxy-17beta-estradiol-4-S-glutathione [mitochondria]
   Genes: GSTM2

747. (No19)
   2.0276e-07 prot_P08263 [extracellular] + pmet_HMR_2107 [mitochondria] -> 2-hydroxy-17beta-estradiol-4-S-glutathione [mitochondria]
   Genes: GSTA1

748. (No20)
   2.0276e-07 prot_P09210 [extracellular] + pmet_HMR_2107 [mitochondria] -> 2-hydroxy-17beta-estradiol-4-S-glutathione [mitochondria]
   Genes: GSTA2

749. (reversible) (No2)
   2.8935e-08 prot_Q9H4Y5 [extracellular] + pmet_HMR_2096_REV [mitochondria] -> 17beta-estradiol-3,4-quinone [mitochondria] + GSH [mitochondria]
   Genes: GSTO2

750. (reversible) (No3)
   2.8935e-08 prot_P09211 [extracellular] + pmet_HMR_2096_REV [mitochondria] -> 17beta-estradiol-3,4-quinone [mitochondria] + GSH [mitochondria]
   Genes: GSTP1

751. (reversible) (No4)
   2.8935e-08 prot_Q99735 [extracellular] + pmet_HMR_2096_REV [mitochondria] -> 17beta-estradiol-3,4-quinone [mitochondria] + GSH [mitochondria]
   Genes: MGST2

752. (reversible) (No5)
   2.8935e-08 prot_O43708 [extracellular] + pmet_HMR_2096_REV [mitochondria] -> 17beta-estradiol-3,4-quinone [mitochondria] + GSH [mitochondria]
   Genes: GSTZ1

753. (reversible) (No6)
   2.8935e-08 prot_P0CG30 [extracellular] + pmet_HMR_2096_REV [mitochondria] -> 17beta-estradiol-3,4-quinone [mitochondria] + GSH [mitochondria]
   Genes: GSTT2B

754. (reversible) (No7)
   2.8935e-08 prot_P09488 [extracellular] + pmet_HMR_2096_REV [mitochondria] -> 17beta-estradiol-3,4-quinone [mitochondria] + GSH [mitochondria]
   Genes: GSTM1

755. (reversible) (No8)
   2.8935e-08 prot_P46439 [extracellular] + pmet_HMR_2096_REV [mitochondria] -> 17beta-estradiol-3,4-quinone [mitochondria] + GSH [mitochondria]
   Genes: GSTM5

756. (reversible) (No9)
   2.8935e-08 prot_P21266 [extracellular] + pmet_HMR_2096_REV [mitochondria] -> 17beta-estradiol-3,4-quinone [mitochondria] + GSH [mitochondria]
   Genes: GSTM3

757. (reversible) (No10)
   2.8935e-08 prot_O14880 [extracellular] + pmet_HMR_2096_REV [mitochondria] -> 17beta-estradiol-3,4-quinone [mitochondria] + GSH [mitochondria]
   Genes: MGST3

758. (reversible) (No11)
   2.8935e-08 prot_P78417 [extracellular] + pmet_HMR_2096_REV [mitochondria] -> 17beta-estradiol-3,4-quinone [mitochondria] + GSH [mitochondria]
   Genes: GSTO1

759. (reversible) (No12)
   2.8935e-08 prot_O60760 [extracellular] + pmet_HMR_2096_REV [mitochondria] -> 17beta-estradiol-3,4-quinone [mitochondria] + GSH [mitochondria]
   Genes: HPGDS

760. (reversible) (No13)
   2.8935e-08 prot_Q03013 [extracellular] + pmet_HMR_2096_REV [mitochondria] -> 17beta-estradiol-3,4-quinone [mitochondria] + GSH [mitochondria]
   Genes: GSTM4

761. (reversible) (No14)
   2.8935e-08 prot_O15217 [extracellular] + pmet_HMR_2096_REV [mitochondria] -> 17beta-estradiol-3,4-quinone [mitochondria] + GSH [mitochondria]
   Genes: GSTA4

762. (reversible) (No15)
   2.8935e-08 prot_Q16772 [extracellular] + pmet_HMR_2096_REV [mitochondria] -> 17beta-estradiol-3,4-quinone [mitochondria] + GSH [mitochondria]
   Genes: GSTA3

763. (reversible) (No16)
   2.8935e-08 prot_Q7RTV2 [extracellular] + pmet_HMR_2096_REV [mitochondria] -> 17beta-estradiol-3,4-quinone [mitochondria] + GSH [mitochondria]
   Genes: GSTA5

764. (reversible) (No17)
   2.8935e-08 prot_Q9Y2Q3 [extracellular] + pmet_HMR_2096_REV [mitochondria] -> 17beta-estradiol-3,4-quinone [mitochondria] + GSH [mitochondria]
   Genes: GSTK1

765. (reversible) (No18)
   2.8935e-08 prot_P28161 [extracellular] + pmet_HMR_2096_REV [mitochondria] -> 17beta-estradiol-3,4-quinone [mitochondria] + GSH [mitochondria]
   Genes: GSTM2

766. (reversible) (No19)
   2.8935e-08 prot_P08263 [extracellular] + pmet_HMR_2096_REV [mitochondria] -> 17beta-estradiol-3,4-quinone [mitochondria] + GSH [mitochondria]
   Genes: GSTA1

767. (reversible) (No20)
   2.8935e-08 prot_P09210 [extracellular] + pmet_HMR_2096_REV [mitochondria] -> 17beta-estradiol-3,4-quinone [mitochondria] + GSH [mitochondria]
   Genes: GSTA2

768. (No2)
   2.0276e-07 prot_Q9H4Y5 [extracellular] + pmet_HMR_2096 [mitochondria] -> 4-hydroxy-17beta-estradiol-2-S-glutathione [mitochondria]
   Genes: GSTO2

769. (No3)
   2.0276e-07 prot_P09211 [extracellular] + pmet_HMR_2096 [mitochondria] -> 4-hydroxy-17beta-estradiol-2-S-glutathione [mitochondria]
   Genes: GSTP1

770. (No4)
   2.0276e-07 prot_Q99735 [extracellular] + pmet_HMR_2096 [mitochondria] -> 4-hydroxy-17beta-estradiol-2-S-glutathione [mitochondria]
   Genes: MGST2

771. (No5)
   2.0276e-07 prot_O43708 [extracellular] + pmet_HMR_2096 [mitochondria] -> 4-hydroxy-17beta-estradiol-2-S-glutathione [mitochondria]
   Genes: GSTZ1

772. (No6)
   2.0276e-07 prot_P0CG30 [extracellular] + pmet_HMR_2096 [mitochondria] -> 4-hydroxy-17beta-estradiol-2-S-glutathione [mitochondria]
   Genes: GSTT2B

773. (No7)
   2.0276e-07 prot_P09488 [extracellular] + pmet_HMR_2096 [mitochondria] -> 4-hydroxy-17beta-estradiol-2-S-glutathione [mitochondria]
   Genes: GSTM1

774. (No8)
   2.0276e-07 prot_P46439 [extracellular] + pmet_HMR_2096 [mitochondria] -> 4-hydroxy-17beta-estradiol-2-S-glutathione [mitochondria]
   Genes: GSTM5

775. (No9)
   2.0276e-07 prot_P21266 [extracellular] + pmet_HMR_2096 [mitochondria] -> 4-hydroxy-17beta-estradiol-2-S-glutathione [mitochondria]
   Genes: GSTM3

776. (No10)
   2.0276e-07 prot_O14880 [extracellular] + pmet_HMR_2096 [mitochondria] -> 4-hydroxy-17beta-estradiol-2-S-glutathione [mitochondria]
   Genes: MGST3

777. (No11)
   2.0276e-07 prot_P78417 [extracellular] + pmet_HMR_2096 [mitochondria] -> 4-hydroxy-17beta-estradiol-2-S-glutathione [mitochondria]
   Genes: GSTO1

778. (No12)
   2.0276e-07 prot_O60760 [extracellular] + pmet_HMR_2096 [mitochondria] -> 4-hydroxy-17beta-estradiol-2-S-glutathione [mitochondria]
   Genes: HPGDS

779. (No13)
   2.0276e-07 prot_Q03013 [extracellular] + pmet_HMR_2096 [mitochondria] -> 4-hydroxy-17beta-estradiol-2-S-glutathione [mitochondria]
   Genes: GSTM4

780. (No14)
   2.0276e-07 prot_O15217 [extracellular] + pmet_HMR_2096 [mitochondria] -> 4-hydroxy-17beta-estradiol-2-S-glutathione [mitochondria]
   Genes: GSTA4

781. (No15)
   2.0276e-07 prot_Q16772 [extracellular] + pmet_HMR_2096 [mitochondria] -> 4-hydroxy-17beta-estradiol-2-S-glutathione [mitochondria]
   Genes: GSTA3

782. (No16)
   2.0276e-07 prot_Q7RTV2 [extracellular] + pmet_HMR_2096 [mitochondria] -> 4-hydroxy-17beta-estradiol-2-S-glutathione [mitochondria]
   Genes: GSTA5

783. (No17)
   2.0276e-07 prot_Q9Y2Q3 [extracellular] + pmet_HMR_2096 [mitochondria] -> 4-hydroxy-17beta-estradiol-2-S-glutathione [mitochondria]
   Genes: GSTK1

784. (No18)
   2.0276e-07 prot_P28161 [extracellular] + pmet_HMR_2096 [mitochondria] -> 4-hydroxy-17beta-estradiol-2-S-glutathione [mitochondria]
   Genes: GSTM2

785. (No19)
   2.0276e-07 prot_P08263 [extracellular] + pmet_HMR_2096 [mitochondria] -> 4-hydroxy-17beta-estradiol-2-S-glutathione [mitochondria]
   Genes: GSTA1

786. (No20)
   2.0276e-07 prot_P09210 [extracellular] + pmet_HMR_2096 [mitochondria] -> 4-hydroxy-17beta-estradiol-2-S-glutathione [mitochondria]
   Genes: GSTA2

787. (No2)
   2.8935e-08 prot_Q9H4Y5 [extracellular] + pmet_HMR_2073 [mitochondria] -> estrone-2,3-quinone [mitochondria] + GSH [mitochondria]
   Genes: GSTO2

788. (No3)
   2.8935e-08 prot_P09211 [extracellular] + pmet_HMR_2073 [mitochondria] -> estrone-2,3-quinone [mitochondria] + GSH [mitochondria]
   Genes: GSTP1

789. (No4)
   2.8935e-08 prot_Q99735 [extracellular] + pmet_HMR_2073 [mitochondria] -> estrone-2,3-quinone [mitochondria] + GSH [mitochondria]
   Genes: MGST2

790. (No5)
   2.8935e-08 prot_O43708 [extracellular] + pmet_HMR_2073 [mitochondria] -> estrone-2,3-quinone [mitochondria] + GSH [mitochondria]
   Genes: GSTZ1

791. (No6)
   2.8935e-08 prot_P0CG30 [extracellular] + pmet_HMR_2073 [mitochondria] -> estrone-2,3-quinone [mitochondria] + GSH [mitochondria]
   Genes: GSTT2B

792. (No7)
   2.8935e-08 prot_P09488 [extracellular] + pmet_HMR_2073 [mitochondria] -> estrone-2,3-quinone [mitochondria] + GSH [mitochondria]
   Genes: GSTM1

793. (No8)
   2.8935e-08 prot_P46439 [extracellular] + pmet_HMR_2073 [mitochondria] -> estrone-2,3-quinone [mitochondria] + GSH [mitochondria]
   Genes: GSTM5

794. (No9)
   2.8935e-08 prot_P21266 [extracellular] + pmet_HMR_2073 [mitochondria] -> estrone-2,3-quinone [mitochondria] + GSH [mitochondria]
   Genes: GSTM3

795. (No10)
   2.8935e-08 prot_O14880 [extracellular] + pmet_HMR_2073 [mitochondria] -> estrone-2,3-quinone [mitochondria] + GSH [mitochondria]
   Genes: MGST3

796. (No11)
   2.8935e-08 prot_P78417 [extracellular] + pmet_HMR_2073 [mitochondria] -> estrone-2,3-quinone [mitochondria] + GSH [mitochondria]
   Genes: GSTO1

797. (No12)
   2.8935e-08 prot_O60760 [extracellular] + pmet_HMR_2073 [mitochondria] -> estrone-2,3-quinone [mitochondria] + GSH [mitochondria]
   Genes: HPGDS

798. (No13)
   2.8935e-08 prot_Q03013 [extracellular] + pmet_HMR_2073 [mitochondria] -> estrone-2,3-quinone [mitochondria] + GSH [mitochondria]
   Genes: GSTM4

799. (No14)
   2.8935e-08 prot_O15217 [extracellular] + pmet_HMR_2073 [mitochondria] -> estrone-2,3-quinone [mitochondria] + GSH [mitochondria]
   Genes: GSTA4

800. (No15)
   2.8935e-08 prot_Q16772 [extracellular] + pmet_HMR_2073 [mitochondria] -> estrone-2,3-quinone [mitochondria] + GSH [mitochondria]
   Genes: GSTA3

801. (No16)
   2.8935e-08 prot_Q7RTV2 [extracellular] + pmet_HMR_2073 [mitochondria] -> estrone-2,3-quinone [mitochondria] + GSH [mitochondria]
   Genes: GSTA5

802. (No17)
   2.8935e-08 prot_Q9Y2Q3 [extracellular] + pmet_HMR_2073 [mitochondria] -> estrone-2,3-quinone [mitochondria] + GSH [mitochondria]
   Genes: GSTK1

803. (No18)
   2.8935e-08 prot_P28161 [extracellular] + pmet_HMR_2073 [mitochondria] -> estrone-2,3-quinone [mitochondria] + GSH [mitochondria]
   Genes: GSTM2

804. (No19)
   2.8935e-08 prot_P08263 [extracellular] + pmet_HMR_2073 [mitochondria] -> estrone-2,3-quinone [mitochondria] + GSH [mitochondria]
   Genes: GSTA1

805. (No20)
   2.8935e-08 prot_P09210 [extracellular] + pmet_HMR_2073 [mitochondria] -> estrone-2,3-quinone [mitochondria] + GSH [mitochondria]
   Genes: GSTA2

806. (reversible) (No2)
   2.0276e-07 prot_Q9H4Y5 [extracellular] + pmet_HMR_2073_REV [mitochondria] -> 2-hydroxyestrone-4-S-glutathione [mitochondria]
   Genes: GSTO2

807. (reversible) (No3)
   2.0276e-07 prot_P09211 [extracellular] + pmet_HMR_2073_REV [mitochondria] -> 2-hydroxyestrone-4-S-glutathione [mitochondria]
   Genes: GSTP1

808. (reversible) (No4)
   2.0276e-07 prot_Q99735 [extracellular] + pmet_HMR_2073_REV [mitochondria] -> 2-hydroxyestrone-4-S-glutathione [mitochondria]
   Genes: MGST2

809. (reversible) (No5)
   2.0276e-07 prot_O43708 [extracellular] + pmet_HMR_2073_REV [mitochondria] -> 2-hydroxyestrone-4-S-glutathione [mitochondria]
   Genes: GSTZ1

810. (reversible) (No6)
   2.0276e-07 prot_P0CG30 [extracellular] + pmet_HMR_2073_REV [mitochondria] -> 2-hydroxyestrone-4-S-glutathione [mitochondria]
   Genes: GSTT2B

811. (reversible) (No7)
   2.0276e-07 prot_P09488 [extracellular] + pmet_HMR_2073_REV [mitochondria] -> 2-hydroxyestrone-4-S-glutathione [mitochondria]
   Genes: GSTM1

812. (reversible) (No8)
   2.0276e-07 prot_P46439 [extracellular] + pmet_HMR_2073_REV [mitochondria] -> 2-hydroxyestrone-4-S-glutathione [mitochondria]
   Genes: GSTM5

813. (reversible) (No9)
   2.0276e-07 prot_P21266 [extracellular] + pmet_HMR_2073_REV [mitochondria] -> 2-hydroxyestrone-4-S-glutathione [mitochondria]
   Genes: GSTM3

814. (reversible) (No10)
   2.0276e-07 prot_O14880 [extracellular] + pmet_HMR_2073_REV [mitochondria] -> 2-hydroxyestrone-4-S-glutathione [mitochondria]
   Genes: MGST3

815. (reversible) (No11)
   2.0276e-07 prot_P78417 [extracellular] + pmet_HMR_2073_REV [mitochondria] -> 2-hydroxyestrone-4-S-glutathione [mitochondria]
   Genes: GSTO1

Subsystem: Estrogen metabolism